Gut microbiome atlas model msp_0307: Pentose phosphate pathway
Organism: Dorea longicatena 1 (metagenomic species pangenome msp_0307)
14 reactions.
The model file names no subsystems; reactions are grouped by the subsystem or pathway that their identifiers have in BiGG, VMH, KEGG or MetaCyc, so a group may be only a fragment of its pathway.

1. ATP:D-ribose 5-phosphotransferase, EC 2.7.1.15
   ATP + D-Ribose => ADP + ribose-5-phosphate  (cytosol)

2. ATP:D-ribose-5-phosphate pyrophosphotransferase, EC 2.7.6.1
   ATP + ribose-5-phosphate => AMP + PRPP  (cytosol)

3. D-Ribose-5-phosphate ketol-isomerase, EC 5.3.1.6
   ribose-5-phosphate <=> D-Ribulose5-phosphate  (cytosol)

4. D-Ribulose-5-phosphate 3-epimerase, EC 5.1.3.1
   D-Ribulose5-phosphate <=> D-Xylulose5-phosphate  (cytosol)

5. D-Xylulose 5-phosphate D-glyceraldehyde-3-phosphate-lyase, EC 4.1.2.9
   Phosphate + H+ + D-Xylulose5-phosphate => H2O + Glyceraldehyde3-phosphate + Acetylphosphate  (cytosol)

6. 2-Deoxy-D-ribose-5-phosphate acetaldehyde-lyase, EC 4.1.2.4
   deoxyribose-5-phosphate <=> Acetaldehyde + Glyceraldehyde3-phosphate  (cytosol)

7. Sedoheptulose-7-phosphate:D-glyceraldehyde-3-phosphate, EC 2.2.1.1
   Glyceraldehyde3-phosphate + Sedoheptulose7-phosphate => ribose-5-phosphate + D-Xylulose5-phosphate  (cytosol)

8. D-Ribose 1,5-phosphomutase, EC 5.4.2.2, 5.4.2.7
   Ribose 1-phosphate <=> ribose-5-phosphate  (cytosol)

9. Sedoheptulose-7-phosphate:D-glyceraldehyde-3-phosphate, EC 2.2.1.2
   Glyceraldehyde3-phosphate + Sedoheptulose7-phosphate <=> D-fructose-6-phosphate + D-Erythrose4-phosphate  (cytosol)

10. beta-D-Glucose:NAD+ 1-oxoreductase, EC 1.1.1.47
   NAD + beta-D-Glucose <=> NADH + H+ + Gluconolactone  (cytosol)

11. beta-D-Glucose:NADP+ 1-oxoreductase, EC 1.1.1.47
   NADP + beta-D-Glucose <=> NADPH + H+ + Gluconolactone  (cytosol)

12. ATP:2-dehydro-3-deoxy-D-gluconate 6-phosphotransferase, EC 2.7.1.45
   ATP + 2-keto-3-deoxygluconate => ADP + 2-Keto-3-deoxy-6-phosphogluconate  (cytosol)

13. 2-Deoxy-D-ribose 1-phosphate 1,5-phosphomutase, EC 5.4.2.7
   deoxyribose-1-phosphate <=> deoxyribose-5-phosphate  (cytosol)

14. Deoxyribokinase, EC 2.7.1.15
   ADP + deoxyribose-5-phosphate <=> ATP + Thyminose  (cytosol)